One subsystem of Path2Models BMID000000141091, a genome-scale metabolic model of halophilic archaeon DL31: 11 reactions and 19 genes.
The model assigns no subsystems; reactions are grouped by the KEGG pathway of their KEGG reaction, so a group may be only a fragment of its pathway. Arrows are two-way because the pipeline did not curate directions.

1. L-Glutamate:ammonia ligase (ADP-forming), EC 6.3.1.2
   H(+) + L-glutamine zwitterion + ADP + phosphate ⇌ NH4(+) + ATP + L-glutamate  (intracellular)
   Genes: Halar_3184 or MetaCyc_GJDQ_2508_MONOMER
   KEGG R00253

2. L-glutamate:NAD+ oxidoreductase (deaminating), EC 1.4.1.2, 1.4.1.3, 1.4.1.4
   H2O + NAD(+) + L-glutamate ⇌ H(+) + NADH(2-) + NH4(+) + 2-oxoglutarate  (intracellular)
   Genes: Halar_0758 or Halar_2452 or Halar_0760 or Halar_0984 or Halar_1572 or MetaCyc_GJDQ_1762_MONOMER
   KEGG R00243

3. L-Glutamate:NADP+ oxidoreductase (deaminating), EC 1.4.1.13, 1.4.1.2, 1.4.1.3, 1.4.1.4
   H2O + NADP(+) + L-glutamate ⇌ H(+) + NH4(+) + 2-oxoglutarate + NADPH  (intracellular)
   Genes: Halar_0758 or Halar_2452 or Halar_0760 or Halar_0984 or Halar_1572 or MetaCyc_GJDQ_41_MONOMER
   KEGG R00248

4. L-glutamate:NAD+ oxidoreductase (transaminating), EC 1.4.1.14
   H(+) + NADH(2-) + 2-oxoglutarate + L-glutamine zwitterion ⇌ NAD(+) + 2 L-glutamate  (intracellular)
   Genes: Halar_0758 or Halar_0760 or Halar_0984 or Halar_1572 or Halar_2452 or Halar_3512
   KEGG R00093

5. L-Glutamate:NADP+ oxidoreductase (transaminating), EC 1.4.1.13
   H(+) + 2-oxoglutarate + L-glutamine zwitterion + NADPH ⇌ NADP(+) + 2 L-glutamate  (intracellular)
   Genes: Halar_0758 or Halar_0760 or Halar_0984 or Halar_1572 or Halar_2452 or Halar_3512
   KEGG R00114

6. Carbon-dioxide:ammonia ligase (ADP-forming,carbamate-phosphorylating), EC 6.3.4.16
   3 H(+) + carbamoyl phosphate(2-) + 2 ADP + phosphate ⇌ CO(2) + NH4(+) + H2O + 2 ATP  (intracellular)
   Genes: MetaCyc_GJDQ_1123_MONOMER
   KEGG R00149

7. carbonate hydro-lyase (carbon-dioxide-forming), EC 1.6.5.4, 4.2.1.1
   H(+) + bicarbonate ⇌ CO(2) + H2O  (intracellular)
   Genes: Halar_2562 or MetaCyc_GJDQ_1873_MONOMER
   KEGG R00132, R10092

8. Nitrile aminohydrolase, EC 3.5.5.1, 3.5.5.2, 3.5.5.5, 3.5.5.7
   2 H2O + a nitrile ⇌ NH4(+) + fatty acid anion  (intracellular)
   Genes: MetaCyc_GJDQ_2840_MONOMER
   KEGG R00540

9. Formamide amidohydrolase, EC 3.5.1.49
   formamide + H2O ⇌ NH4(+) + formate  (intracellular)
   Genes: MetaCyc_GJDQ_13_MONOMER or MetaCyc_GJDQ_496_MONOMER or MetaCyc_GJDQ_2719_MONOMER
   KEGG R00524

10. nitrogen:ferricytochrome-c oxidoreductase (N2O-forming), EC 1.7.2.4
   H2O + 2 ferricytochrome c + dinitrogen ⇌ 2 H(+) + 2 ferrocytochrome c + dinitrogen oxide  (intracellular)
   Genes: Halar_1529
   KEGG R02804

11. nitrite:acceptor oxidoreductase, EC 1.7.99.4
   nitrite + H2O + an oxidized electron acceptor ⇌ nitrate + AH2  (intracellular)
   Genes: MetaCyc_GJDQ_530_MONOMER
   KEGG R00798

Genes: Halar_0758, Halar_2452, Halar_0760, Halar_0984, Halar_1572, MetaCyc_GJDQ_1762_MONOMER, MetaCyc_GJDQ_41_MONOMER, Halar_3184, MetaCyc_GJDQ_2508_MONOMER, Halar_1529, Halar_2562, MetaCyc_GJDQ_1873_MONOMER, Halar_3512, MetaCyc_GJDQ_1123_MONOMER, MetaCyc_GJDQ_530_MONOMER, MetaCyc_GJDQ_2840_MONOMER, MetaCyc_GJDQ_13_MONOMER, MetaCyc_GJDQ_496_MONOMER, MetaCyc_GJDQ_2719_MONOMER

Subsystem: Nitrogen metabolism